Pathway: Biosynthesis of amino acids - Rana temporaria (common frog)
KEGG pathway rtem01230
Organism: Rana temporaria (common frog) (Eukaryotes > Animals > Amphibians > Anura)
Genes are placed on KEGG's reference pathway by orthology. The organism may not use every step.
Class: Pathway map

This map presents a modular architecture of the biosynthesis pathways of twenty amino acids, which may be viewed as consisting of the core part and its extensions. The core part is the KEGG module for conversion of three-carbon compounds from glyceraldehyde-3P to pyruvate, together with the pathways around serine and glycine. This KEGG module is the most conserved one in the KEGG MODULE database and is found in almost all the completely sequenced genomes. The extensions are the pathways containing the reaction modules RM001, RM033, RM032, and RM002 for biosynthesis of branched-chain amino acids (left) and basic amino acids (bottom), and the pathways for biosynthesis of histidine and aromatic amino acids (top right). It is interesting to note that the so-called essential amino acids that cannot be synthesized in human and other organisms generally appear in these extensions. Furthermore, the bottom extension of basic amino acids appears to be most divergent containing multiple pathways for lysine biosynthesis and multiple gene sets for arginine biosynthesis.

Glycolysis, core module involving three-carbon compounds (module M00002, complete in this genome):
1. Glycerone phosphate <=> D-Glyceraldehyde 3-phosphate. D-Glyceraldehyde 3-phosphate <=> Glycerone phosphate (R01015, EC 5.3.1.1). Catalysed by triosephosphate isomerase (TIM): TPI1 (120946607).
2. D-Glyceraldehyde 3-phosphate <=> 3-Phospho-D-glyceroyl phosphate. D-Glyceraldehyde 3-phosphate + Orthophosphate + NAD+ <=> 3-Phospho-D-glyceroyl phosphate + NADH + H+ (R01061, EC 1.2.1.12). Catalysed by glyceraldehyde 3-phosphate dehydrogenase (phosphorylating): 120946614, 120946615.
3. 3-Phospho-D-glyceroyl phosphate <=> 3-Phospho-D-glycerate. ATP + 3-Phospho-D-glycerate <=> ADP + 3-Phospho-D-glyceroyl phosphate (R01512, EC 2.7.2.3). Catalysed by phosphoglycerate kinase: 120913705.
4. 3-Phospho-D-glycerate <=> 2-Phospho-D-glycerate. 2-Phospho-D-glycerate <=> 3-Phospho-D-glycerate (R01518, EC 5.4.2.11). Catalysed by 2,3-bisphosphoglycerate-dependent phosphoglycerate mutase: PGAM2 (120933052), PGAM1 (120946642).
5. 2-Phospho-D-glycerate <=> Phosphoenolpyruvate. 2-Phospho-D-glycerate <=> Phosphoenolpyruvate + H2O (R00658, EC 4.2.1.11). Catalysed by enolase 1/2/3: ENO1 (120915439), ENO3 (120933657); enolase 4: ENO4 (120946799).
6. Phosphoenolpyruvate => Pyruvate. ATP + Pyruvate <=> ADP + Phosphoenolpyruvate (R00200, EC 2.7.1.40). Catalysed by pyruvate kinase: PKM (120931512); pyruvate kinase isozymes R/L: PKLR (120920890).

Urea cycle (module M00029, complete in this genome):
1. Ammonia => Carbamoyl phosphate. 2 ATP + Ammonia + CO2 + H2O <=> 2 ADP + Orthophosphate + Carbamoyl phosphate (R00149, EC 6.3.4.16). Catalysed by carbamoyl-phosphate synthase (ammonia): CPS1 (120943863).
2. Carbamoyl phosphate + L-Ornithine => L-Citrulline. Carbamoyl phosphate + L-Ornithine <=> Orthophosphate + L-Citrulline (R01398, EC 2.1.3.3). Catalysed by ornithine carbamoyltransferase: OTC (120927441).
3. L-Citrulline + L-Aspartate => N-(L-Arginino)succinate. ATP + L-Citrulline + L-Aspartate <=> AMP + Diphosphate + N-(L-Arginino)succinate (R01954, EC 6.3.4.5). Catalysed by argininosuccinate synthase: ASS1 (120914136).
4. N-(L-Arginino)succinate => L-Arginine + Fumarate. N-(L-Arginino)succinate <=> Fumarate + L-Arginine (R01086, EC 4.3.2.1). Catalysed by argininosuccinate lyase: ASL (120926641).
5. L-Arginine => L-Ornithine + Urea. L-Arginine + H2O <=> L-Ornithine + Urea (R00551, EC 3.5.3.1). Catalysed by arginase: ARG2 (120920644), ARG1 (120937317).

Pentose phosphate pathway, non-oxidative phase, fructose-6P => ribose-5P (module M00007, complete in this genome):
1. D-Fructose 6-phosphate + D-Glyceraldehyde 3-phosphate <=> D-Erythrose 4-phosphate + D-Xylulose 5-phosphate (R01067, EC 2.2.1.1). Catalysed by transketolase: 120913195, TKT (120945254).
2. D-Erythrose 4-phosphate + D-Fructose 6-phosphate <=> Sedoheptulose 7-phosphate + D-Glyceraldehyde 3-phosphate. Sedoheptulose 7-phosphate + D-Glyceraldehyde 3-phosphate <=> D-Erythrose 4-phosphate + D-Fructose 6-phosphate (R08575, EC 2.2.1.2). Catalysed by transaldolase: 120915238, TALDO1 (120917377).
3. Sedoheptulose 7-phosphate + D-Glyceraldehyde 3-phosphate <=> D-Ribose 5-phosphate + D-Xylulose 5-phosphate (R01641, EC 2.2.1.1). Catalysed by transketolase: 120913195, TKT.
4. D-Xylulose 5-phosphate <=> D-Ribulose 5-phosphate. D-Ribulose 5-phosphate <=> D-Xylulose 5-phosphate (R01529, EC 5.1.3.1). Catalysed by ribulose-phosphate 3-epimerase: 120928744, RPE (120943860).
5. D-Ribulose 5-phosphate <=> D-Ribose 5-phosphate. D-Ribose 5-phosphate <=> D-Ribulose 5-phosphate (R01056, EC 5.3.1.6). Catalysed by ribose 5-phosphate isomerase A: RPIA (120924481).

Citrate cycle, first carbon oxidation, oxaloacetate => 2-oxoglutarate (module M00010, complete in this genome):
1. Oxaloacetate + Acetyl-CoA => Citrate. Citrate + CoA <=> Acetyl-CoA + H2O + Oxaloacetate (R00351, EC 2.3.3.1). Catalysed by citrate synthase: CS (120929550).
2. Citrate => Isocitrate. Citrate <=> cis-Aconitate + H2O (R01325, EC 4.2.1.3). Catalysed by aconitate hydratase: ACO2 (120945349), ACO1 (120945821). Then: Isocitrate <=> cis-Aconitate + H2O (R01900, EC 4.2.1.3). Catalysed by aconitate hydratase: ACO2, ACO1. Alternatively: Citrate <=> Isocitrate (R01324, EC 4.2.1.3). Catalysed by aconitate hydratase: ACO2, ACO1.
3. Isocitrate => 2-Oxoglutarate. Isocitrate + NADP+ <=> Oxalosuccinate + NADPH + H+ (R01899, EC 1.1.1.42). Catalysed by isocitrate dehydrogenase: IDH2 (120931224), IDH1 (120943776). Then: Oxalosuccinate <=> 2-Oxoglutarate + CO2 (R00268, EC 1.1.1.42). Catalysed by isocitrate dehydrogenase: IDH2, IDH1. Alternatively: Isocitrate + NADP+ <=> 2-Oxoglutarate + CO2 + NADPH + H+ (R00267, EC 1.1.1.42). Catalysed by isocitrate dehydrogenase: IDH2, IDH1. Alternatively: Isocitrate + NAD+ <=> 2-Oxoglutarate + CO2 + NADH + H+ (R00709, EC 1.1.1.41). Catalysed by isocitrate dehydrogenase (NAD+): IDH3G (120913226), IDH3B (120920259), IDH3A (120931537).

Serine biosynthesis, glycerate-3P => serine (module M00020, complete in this genome):
1. 3-Phospho-D-glycerate <=> 3-Phosphonooxypyruvate. 3-Phospho-D-glycerate + NAD+ <=> 3-Phosphonooxypyruvate + NADH + H+ (R01513, EC 1.1.1.95). Catalysed by D-3-phosphoglycerate dehydrogenase / 2-oxoglutarate reductase: PHGDH (120942901).
2. 3-Phosphonooxypyruvate <=> O-Phospho-L-serine. O-Phospho-L-serine + 2-Oxoglutarate <=> 3-Phosphonooxypyruvate + L-Glutamate (R04173, EC 2.6.1.52). Catalysed by phosphoserine aminotransferase: PSAT1 (120942884).
3. O-Phospho-L-serine => L-Serine. O-Phospho-L-serine + H2O <=> L-Serine + Orthophosphate (R00582, EC 3.1.3.3). Catalysed by phosphoserine phosphatase: PSPH (120926635).

Proline biosynthesis, glutamate => proline (module M00015, complete in this genome):
1. L-Glutamate => L-Glutamyl 5-phosphate. ATP + L-Glutamate <=> ADP + L-Glutamyl 5-phosphate (R00239, EC 2.7.2.11). Catalysed by delta-1-pyrroline-5-carboxylate synthetase: ALDH18A1 (120946763).
2. L-Glutamyl 5-phosphate => L-Glutamate 5-semialdehyde. L-Glutamate 5-semialdehyde + Orthophosphate + NADP+ <=> L-Glutamyl 5-phosphate + NADPH + H+ (R03313, EC 1.2.1.41). Catalysed by delta-1-pyrroline-5-carboxylate synthetase: ALDH18A1.
3. L-Glutamate 5-semialdehyde => (S)-1-Pyrroline-5-carboxylate. L-Glutamate 5-semialdehyde <=> (S)-1-Pyrroline-5-carboxylate + H2O (R03314). Non-enzymatic.
4. (S)-1-Pyrroline-5-carboxylate => L-Proline. L-Proline + NADP+ <=> (S)-1-Pyrroline-5-carboxylate + NADPH + H+ (R01251, EC 1.5.1.2). Catalysed by pyrroline-5-carboxylate reductase: PYCR1 (120918916), PYCR3 (120939831).

Cysteine biosynthesis, homocysteine + serine => cysteine (module M00338, complete in this genome):
1. L-Serine + L-Homocysteine => L-Cystathionine. L-Serine + L-Homocysteine <=> L-Cystathionine + H2O (R01290, EC 4.2.1.22). Catalysed by cystathionine beta-synthase: CBS (120921674).
2. L-Cystathionine => L-Cysteine. L-Cystathionine + H2O <=> L-Cysteine + Ammonia + 2-Oxobutanoate (R01001, EC 4.4.1.1). Catalysed by cystathionine gamma-lyase: CTH (120946028).

Further reactions:
* 3-Methyl-2-oxobutanoic acid <=> L-Valine. L-Valine + 2-Oxoglutarate <=> 3-Methyl-2-oxobutanoic acid + L-Glutamate (R01214, EC 2.6.1.42). Catalysed by branched-chain amino acid aminotransferase: 120915315, BCAT1 (120932758).
* (S)-3-Methyl-2-oxopentanoic acid <=> L-Isoleucine. L-Isoleucine + 2-Oxoglutarate <=> (S)-3-Methyl-2-oxopentanoic acid + L-Glutamate (R02199, EC 2.6.1.42). Catalysed by branched-chain amino acid aminotransferase: 120915315, BCAT1.
* L-Homocysteine => L-Methionine. 5-Methyltetrahydrofolate + L-Homocysteine <=> Tetrahydrofolate + L-Methionine (R00946, EC 2.1.1.13). Catalysed by 5-methyltetrahydrofolate--homocysteine methyltransferase: MTR (120937476).
* L-Glutamate => N-Acetyl-L-glutamate. Acetyl-CoA + L-Glutamate <=> CoA + N-Acetyl-L-glutamate (R00259, EC 2.3.1.1). Catalysed by N-acetylglutamate synthase: NAGS (120918237).
* L-Threonine => 2-Oxobutanoate. L-Threonine <=> 2-Oxobutanoate + Ammonia (R00996, EC 4.3.1.19). Catalysed by threonine dehydratase: 120909016; L-serine/L-threonine ammonia-lyase: SDS (120938651).
* L-Methionine => S-Adenosyl-L-methionine. Orthophosphate + Diphosphate + S-Adenosyl-L-methionine <=> ATP + L-Methionine + H2O (R00177, EC 2.5.1.6). Catalysed by S-adenosylmethionine synthetase: MAT1A (120909069), MAT2B (120932340), MAT2A (120933025).
* N-Acetylornithine => L-Ornithine. N-Acetylornithine + H2O <=> Acetate + L-Ornithine (R00669, EC 3.5.1.14). Catalysed by aminoacylase: ACY1 (120944933).
* D-Fructose 6-phosphate <=> D-Fructose 1,6-bisphosphate. ATP + D-Fructose 6-phosphate <=> ADP + D-Fructose 1,6-bisphosphate (R00756, EC 2.7.1.11). Catalysed by 6-phosphofructokinase 1: 120929398, PFKP (120940064), PFKL (120943673).
* D-Fructose 1,6-bisphosphate <=> D-Glyceraldehyde 3-phosphate. D-Fructose 1,6-bisphosphate <=> Glycerone phosphate + D-Glyceraldehyde 3-phosphate (R01068, EC 4.1.2.13). Catalysed by fructose-bisphosphate aldolase, class I: 120909255, ALDOC (120927683), ALDOA (120943068).
* Phenylpyruvate => L-Phenylalanine. L-Phenylalanine + 2-Oxoglutarate <=> Phenylpyruvate + L-Glutamate (R00694, EC 2.6.1.1). Catalysed by aspartate aminotransferase, cytoplasmic: 120933114, GOT1 (120946671); aspartate aminotransferase, mitochondrial: GOT2 (120917770).
* 3-(4-Hydroxyphenyl)pyruvate => L-Tyrosine. L-Tyrosine + 2-Oxoglutarate <=> 3-(4-Hydroxyphenyl)pyruvate + L-Glutamate (R00734, EC 2.6.1.1). Catalysed by aspartate aminotransferase, cytoplasmic: 120933114, GOT1; aspartate aminotransferase, mitochondrial: GOT2.
* D-Ribose 5-phosphate => 5-Phospho-alpha-D-ribose 1-diphosphate. ATP + D-Ribose 5-phosphate <=> AMP + 5-Phospho-alpha-D-ribose 1-diphosphate (R01049, EC 2.7.6.1). Catalysed by ribose-phosphate pyrophosphokinase: PRPS1 (120913082), PRPS2 (120926524).
* Pyruvate => Oxaloacetate. ATP + Pyruvate + HCO3- <=> ADP + Orthophosphate + Oxaloacetate (R00344, EC 6.4.1.1). Catalysed by pyruvate carboxylase: PC (120917496).
* L-Aspartate <=> Oxaloacetate. L-Aspartate + 2-Oxoglutarate <=> Oxaloacetate + L-Glutamate (R00355, EC 2.6.1.1). Catalysed by aspartate aminotransferase, cytoplasmic: 120933114, GOT1; aspartate aminotransferase, mitochondrial: GOT2.
* L-Aspartate => L-Asparagine. ATP + L-Aspartate + L-Glutamine + H2O <=> AMP + Diphosphate + L-Asparagine + L-Glutamate (R00578, EC 6.3.5.4). Catalysed by asparagine synthase (glutamine-hydrolysing): ASNS (120939876).
* L-Glutamate => L-Glutamine. ATP + L-Glutamate + Ammonia <=> ADP + Orthophosphate + L-Glutamine (R00253, EC 6.3.1.2). Catalysed by glutamine synthetase: 120913878, GLUL (120945816).
* L-Threonine <=> Glycine. L-Threonine <=> Glycine + Acetaldehyde (R00751, EC 4.1.2.48). Catalysed by threonine aldolase: 120919067, 120919068, 120919069.
* Glycine <=> L-Serine. 5,10-Methylenetetrahydrofolate + Glycine + H2O <=> Tetrahydrofolate + L-Serine (R00945, EC 2.1.2.1). Catalysed by glycine hydroxymethyltransferase: SHMT2 (120929475), SHMT1 (120943230).
* L-Serine => Pyruvate. L-Serine <=> Pyruvate + Ammonia (R00220, EC 4.3.1.17, 4.3.1.19). Catalysed by threonine dehydratase: 120909016; L-serine/L-threonine ammonia-lyase: SDS.
* 2-Oxoglutarate <=> L-Glutamate. L-Alanine + 2-Oxoglutarate <=> Pyruvate + L-Glutamate (R00258, EC 2.6.1.2). Catalysed by alanine transaminase: GPT2 (120917881), GPT (120941588), 120941589, 120941591.
* (S)-1-Pyrroline-5-carboxylate => L-Proline. L-Proline + NAD+ <=> (S)-1-Pyrroline-5-carboxylate + NADH + H+ (R01248, EC 1.5.1.2). Catalysed by pyrroline-5-carboxylate reductase: PYCR1, PYCR3.
* L-Phenylalanine => L-Tyrosine. Tetrahydrobiopterin + L-Phenylalanine + Oxygen <=> Dihydrobiopterin + L-Tyrosine + H2O (R01795, EC 1.14.16.1). Catalysed by phenylalanine-4-hydroxylase: 120932125.
* L-Leucine <=> 4-Methyl-2-oxopentanoate. L-Leucine + 2-Oxoglutarate <=> 4-Methyl-2-oxopentanoate + L-Glutamate (R01090, EC 2.6.1.42). Catalysed by branched-chain amino acid aminotransferase: 120915315, BCAT1.

Modules complete in this genome:
* Serine biosynthesis, glycerate-3P => serine (M00020)
* Urea cycle (M00029)
* Cysteine biosynthesis, homocysteine + serine => cysteine (M00338)
* Citrate cycle, first carbon oxidation, oxaloacetate => 2-oxoglutarate (M00010)
* Glycolysis, core module involving three-carbon compounds (M00002)
* PRPP biosynthesis, ribose-5P => PRPP (M00005)
* Pentose phosphate pathway, non-oxidative phase, fructose-6P => ribose-5P (M00007)
* Proline biosynthesis, glutamate => proline (M00015)
* Arginine biosynthesis, ornithine => arginine (M00844)
